One subsystem of Lactobacillus acidophilus NCFM (Tjmoutinho/Lactobacillus), a genome-scale metabolic model of Lactobacillus acidophilus NCFM: 4 reactions and 4 genes.
The model file names no subsystems; reactions are grouped by the subsystem or pathway that their identifiers have in BiGG, VMH, KEGG or MetaCyc, so a group may be only a fragment of its pathway.

1. L-tyrosine carboxy-lyase (tyramine-forming), EC 4.1.1.25, 4.1.1.28
   H+ + L-Tyrosine → CO2 + Tyramine  (cytosol)
   Genes: 272621_._13_._peg_._1039

2. 3,4-Dihydroxy-L-phenylalanine carboxy-lyase, EC 4.1.1.25, 4.1.1.28
   H+ + L-Dopa ⇌ CO2 + Dopamine  (cytosol)
   Genes: 272621_._13_._peg_._1039

3. 4-Hydroxyphenylpyruvate:oxygen oxidoreductase (decarboxylating), EC 1.2.3.13
   O2 + 2 p-hydroxyphenylpyruvate ⇌ 2 CO2 + 2 4-Hydroxyphenylacetate  (cytosol)
   Genes: 272621_._13_._peg_._1878

4. 3,4-Dihydroxyphenylethyleneglycol:NAD+ oxidoreductase, EC 1.1.1.1
   NAD + 3,4-Dihydroxyphenylethyleneglycol ⇌ NADH + H+ + 3,4-Dihydroxymandelaldehyde  (cytosol)
   Genes: 272621_._13_._peg_._1060 or 272621_._13_._peg_._442

Subsystem: Tyrosine metabolism